# Carbapenem biosynthesis - Gordonia sp. X0973
KEGG pathway goo00332
Organism: Gordonia sp. X0973 (Prokaryotes > Bacteria > Actinomycetota > Gordonia)
Genes are placed on KEGG's reference pathway by orthology. The organism may not use every step.
Only part of this genome's gene assignments is listed here.
Class: Metabolism > Biosynthesis of other secondary metabolites

Carbapenems are broad-spectrum beta-lactam antibiotics, which are often considered as the antibiotics of last resort. A naturally occurring carbapenem, thienamycin, was first discovered in Streptomyces cattleya. This diagram shows how a simple carbapenem, carbapenem-3-carboxylate, is synthesized from malonyl-CoA and pyrroline-5-carboxylate. For structurally complex carbapenems, such as thienamycin, olivanic acid, epi-thienamycin and carbapenems of the OA-6129 group, uncertainty remains about the mechanism and timing for the inversion of the C-5 carbapenam bridgehead, the desaturation of the C-2/C-3 bond and the attachment of the C-2 and C-6 side chains.

## Reactions
L-Glutamate => L-Glutamyl 5-phosphate. ATP + L-Glutamate <=> ADP + L-Glutamyl 5-phosphate (R00239, EC 2.7.2.11). Catalysed by glutamate 5-kinase: HUN08_07240.
